Water-water cycle in an organism or community that the file does not name (part 8 of 47)
Subsystem of Model Exported from COBRA Toolbox (emilpaulitz/PCM), a genome-scale metabolic model of an organism or community that the file does not name. It holds 1231 reactions and 67 genes.

316. photosystem I (PSI_h_EXP_97), EC 1.97.1.12
   Oxidized ferredoxin + Photon + Reduced plastocyanin + 0.00779213 prot_G00015 + 0.00908125 prot_G00019 + 0.0145033 prot_G00082 + 0.00905254 prot_G00140 + 0.0101651 prot_G00275 + 0.0110078 prot_G00433 + 0.00900086 prot_G00580 + 0.0137037 prot_G01061 + 0.01352 prot_G01126 + 0.0110085 prot_G01484 + 0.0261082 prot_G01590 + 0.0500043 prot_G01688 + 0.00296727 prot_P56768 + 0.00359532 prot_P56769 + 0.00648722 prot_P62090 -> Reduced ferredoxin + Oxidized plastocyanin  (chloroplast)
   Genes: ATSah_0_CG10220 and ATSah_0_CG10650 and ATSah_0_1G17180 and ATSah_0_1G37070 and ATSah_0_1G37990 and ATSah_0_1G47530 and ATSah_0_1G50100 and ATSah_0_2G21460 and ATSah_0_2G46910 and ATSah_0_4G13720 and ATSah_0_4G20600 and ATSah_0_5G62160 and AtCg00510 and AtCg00630 and AtCg01060
   KEGG R09542; MetaNetX MNXR112961

317. Mehler reaction, oxygen reduction from PSI (O2redPSI_h_EXP_98), EC 1.97.1.12
   O2, oxygen + Reduced ferredoxin + 0.00779213 prot_G00015 + 0.00908125 prot_G00019 + 0.0145033 prot_G00082 + 0.00905254 prot_G00140 + 0.0101651 prot_G00275 + 0.0110078 prot_G00433 + 0.00900086 prot_G00580 + 0.0137037 prot_G01061 + 0.01352 prot_G01126 + 0.0110085 prot_G01484 + 0.0261082 prot_G01590 + 0.0500043 prot_G01687 + 0.00296727 prot_P56768 + 0.00359532 prot_P56769 + 0.00648722 prot_P62090 -> Oxidized ferredoxin + Superoxide  (chloroplast)
   Genes: ATSah_0_CG10220 and ATSah_0_CG10590 and ATSah_0_1G17180 and ATSah_0_1G37070 and ATSah_0_1G37990 and ATSah_0_1G47530 and ATSah_0_1G50100 and ATSah_0_2G21460 and ATSah_0_2G46910 and ATSah_0_4G13720 and ATSah_0_4G20600 and ATSah_0_5G62160 and AtCg00510 and AtCg00630 and AtCg01060

318. photosystem I (PSI_h_EXP_98), EC 1.97.1.12
   Oxidized ferredoxin + Photon + Reduced plastocyanin + 0.00779213 prot_G00015 + 0.00908125 prot_G00019 + 0.0145033 prot_G00082 + 0.00905254 prot_G00140 + 0.0101651 prot_G00275 + 0.0110078 prot_G00433 + 0.00900086 prot_G00580 + 0.0137037 prot_G01061 + 0.01352 prot_G01126 + 0.0110085 prot_G01484 + 0.0261082 prot_G01590 + 0.0500043 prot_G01687 + 0.00296727 prot_P56768 + 0.00359532 prot_P56769 + 0.00648722 prot_P62090 -> Reduced ferredoxin + Oxidized plastocyanin  (chloroplast)
   Genes: ATSah_0_CG10220 and ATSah_0_CG10590 and ATSah_0_1G17180 and ATSah_0_1G37070 and ATSah_0_1G37990 and ATSah_0_1G47530 and ATSah_0_1G50100 and ATSah_0_2G21460 and ATSah_0_2G46910 and ATSah_0_4G13720 and ATSah_0_4G20600 and ATSah_0_5G62160 and AtCg00510 and AtCg00630 and AtCg01060
   KEGG R09542; MetaNetX MNXR112961

319. Mehler reaction, oxygen reduction from PSI (O2redPSI_h_EXP_99), EC 1.97.1.12
   O2, oxygen + Reduced ferredoxin + 0.00779213 prot_G00015 + 0.00908125 prot_G00019 + 0.0145033 prot_G00082 + 0.00905254 prot_G00140 + 0.0101651 prot_G00275 + 0.0110078 prot_G00433 + 0.00900086 prot_G00580 + 0.0137037 prot_G01061 + 0.01352 prot_G01126 + 0.0110085 prot_G01484 + 0.0261082 prot_G01590 + 0.0500043 prot_G01671 + 0.00296727 prot_P56768 + 0.00359532 prot_P56769 + 0.00648722 prot_P62090 -> Oxidized ferredoxin + Superoxide  (chloroplast)
   Genes: ATSah_0_CG10220 and ATSah_0_CG10510 and ATSah_0_1G17180 and ATSah_0_1G37070 and ATSah_0_1G37990 and ATSah_0_1G47530 and ATSah_0_1G50100 and ATSah_0_2G21460 and ATSah_0_2G46910 and ATSah_0_4G13720 and ATSah_0_4G20600 and ATSah_0_5G62160 and AtCg00510 and AtCg00630 and AtCg01060

320. photosystem I (PSI_h_EXP_99), EC 1.97.1.12
   Oxidized ferredoxin + Photon + Reduced plastocyanin + 0.00779213 prot_G00015 + 0.00908125 prot_G00019 + 0.0145033 prot_G00082 + 0.00905254 prot_G00140 + 0.0101651 prot_G00275 + 0.0110078 prot_G00433 + 0.00900086 prot_G00580 + 0.0137037 prot_G01061 + 0.01352 prot_G01126 + 0.0110085 prot_G01484 + 0.0261082 prot_G01590 + 0.0500043 prot_G01671 + 0.00296727 prot_P56768 + 0.00359532 prot_P56769 + 0.00648722 prot_P62090 -> Reduced ferredoxin + Oxidized plastocyanin  (chloroplast)
   Genes: ATSah_0_CG10220 and ATSah_0_CG10510 and ATSah_0_1G17180 and ATSah_0_1G37070 and ATSah_0_1G37990 and ATSah_0_1G47530 and ATSah_0_1G50100 and ATSah_0_2G21460 and ATSah_0_2G46910 and ATSah_0_4G13720 and ATSah_0_4G20600 and ATSah_0_5G62160 and AtCg00510 and AtCg00630 and AtCg01060
   KEGG R09542; MetaNetX MNXR112961

321. superoxide:superoxide oxidoreductase (R00275), EC 1.15.1.1
   2 H+, proton + 2 Superoxide + 5.08972e-05 prot_G00469 -> O2, oxygen + Hydrogen peroxide  (chloroplast)
   Genes: ATSah_0_2G28720
   Rhea 20696, 20697; KEGG R00275; MetaNetX MNXR191196

322. superoxide:superoxide oxidoreductase (reversible) (R00275_REV), EC 1.15.1.1
   O2, oxygen + Hydrogen peroxide + 5.08972e-05 prot_G00469 -> 2 H+, proton + 2 Superoxide  (chloroplast)
   Genes: ATSah_0_2G28720
   Rhea 20696, 20697; KEGG R00275; MetaNetX MNXR191196

323. photosystem II (PSII_h_EXP_1), EC 1.10.3.9
   2 H2O, water [chloroplast] + 4 H+, proton [chloroplast] + 4 Photon [chloroplast] + 2 Plastoquinone-9 [chloroplast] + 0.0101535 prot_G00236 [chloroplast] + 0.00851752 prot_G00247 [chloroplast] + 0.0043989 prot_G00294 [chloroplast] + 0.00585607 prot_G00357 [chloroplast] + 0.00411388 prot_G00602 [chloroplast] + 0.00354605 prot_G00645 [chloroplast] + 0.00334461 prot_G00899 [chloroplast] + 0.00721216 prot_G00996 [chloroplast] + 0.0106338 prot_G01424 [chloroplast] + 0.0170967 prot_G01606 [chloroplast] + 0.0033811 prot_G01673 [chloroplast] + 0.0118793 prot_G01719 [chloroplast] + 0.0266649 prot_G01722 [chloroplast] + 0.0144323 prot_P56761 [chloroplast] + 0.00342562 prot_P56779 [chloroplast] + 0.00150243 prot_P56781 [chloroplast] + 0.0025454 prot_P56782 [chloroplast] + 0.00239724 prot_P56790 [chloroplast] + 0.00163125 prot_P60129 [chloroplast] + 0.00139477 prot_P61839 [chloroplast] + 0.00161446 prot_P62095 [chloroplast] + 0.00152104 prot_P62100 [chloroplast] + 0.00138054 prot_P62109 [chloroplast] + 0.00172321 prot_P62113 [chloroplast] -> O2, oxygen [chloroplast] + 4 H+, proton [thylakoidLumen] + 2 Plastoquinol-9 [chloroplast]
   Genes: ATSah_0_CG10620 and ATSah_0_CG11090 and ATSah_0_CG11100 and ATSah_0_CG11620 and ATSah_0_1G15510 and ATSah_0_1G42560 and ATSah_0_1G60130 and ATSah_0_1G70900 and ATSah_0_2G15380 and ATSah_0_2G30860 and ATSah_0_3G30240 and ATSah_0_4G29200 and ATSah_0_5G64760 and AtCg00070 and AtCg00080 and AtCg00220 and AtCg00270 and AtCg00300 and AtCg00550 and AtCg00560 and AtCg00570 and AtCg00580 and AtCg00690 and AtCg00700
   KEGG R09503; MetaNetX MNXR112923

324. photosystem II (PSII_h_EXP_10), EC 1.10.3.9
   2 H2O, water [chloroplast] + 4 H+, proton [chloroplast] + 4 Photon [chloroplast] + 2 Plastoquinone-9 [chloroplast] + 0.0101535 prot_G00236 [chloroplast] + 0.00851752 prot_G00247 [chloroplast] + 0.0043989 prot_G00294 [chloroplast] + 0.00585607 prot_G00357 [chloroplast] + 0.00411388 prot_G00602 [chloroplast] + 0.00354605 prot_G00645 [chloroplast] + 0.00334461 prot_G00899 [chloroplast] + 0.00721216 prot_G00996 [chloroplast] + 0.0106338 prot_G01424 [chloroplast] + 0.0033811 prot_G01673 [chloroplast] + 0.0170967 prot_G01712 [chloroplast] + 0.0118793 prot_G01719 [chloroplast] + 0.0266649 prot_G01737 [chloroplast] + 0.0144323 prot_P56761 [chloroplast] + 0.00342562 prot_P56779 [chloroplast] + 0.00150243 prot_P56781 [chloroplast] + 0.0025454 prot_P56782 [chloroplast] + 0.00239724 prot_P56790 [chloroplast] + 0.00163125 prot_P60129 [chloroplast] + 0.00139477 prot_P61839 [chloroplast] + 0.00161446 prot_P62095 [chloroplast] + 0.00152104 prot_P62100 [chloroplast] + 0.00138054 prot_P62109 [chloroplast] + 0.00172321 prot_P62113 [chloroplast] -> O2, oxygen [chloroplast] + 4 H+, proton [thylakoidLumen] + 2 Plastoquinol-9 [chloroplast]
   Genes: ATSah_0_CG10660 and ATSah_0_CG10880 and ATSah_0_CG11100 and ATSah_0_CG11620 and ATSah_0_1G15510 and ATSah_0_1G42560 and ATSah_0_1G60130 and ATSah_0_1G70900 and ATSah_0_2G15380 and ATSah_0_2G30860 and ATSah_0_3G30240 and ATSah_0_4G29200 and ATSah_0_5G64760 and AtCg00070 and AtCg00080 and AtCg00220 and AtCg00270 and AtCg00300 and AtCg00550 and AtCg00560 and AtCg00570 and AtCg00580 and AtCg00690 and AtCg00700
   KEGG R09503; MetaNetX MNXR112923

325. photosystem II (PSII_h_EXP_100), EC 1.10.3.9
   2 H2O, water [chloroplast] + 4 H+, proton [chloroplast] + 4 Photon [chloroplast] + 2 Plastoquinone-9 [chloroplast] + 0.0101535 prot_G00236 [chloroplast] + 0.00851752 prot_G00247 [chloroplast] + 0.0043989 prot_G00294 [chloroplast] + 0.00585607 prot_G00357 [chloroplast] + 0.00411388 prot_G00602 [chloroplast] + 0.00354605 prot_G00645 [chloroplast] + 0.00334461 prot_G00899 [chloroplast] + 0.00721216 prot_G00996 [chloroplast] + 0.0106338 prot_G01424 [chloroplast] + 0.0033811 prot_G01673 [chloroplast] + 0.0115563 prot_G01681 [chloroplast] + 0.0170967 prot_G01712 [chloroplast] + 0.0266649 prot_G01737 [chloroplast] + 0.0144323 prot_P56761 [chloroplast] + 0.00342562 prot_P56779 [chloroplast] + 0.00150243 prot_P56781 [chloroplast] + 0.0025454 prot_P56782 [chloroplast] + 0.00239724 prot_P56790 [chloroplast] + 0.00163125 prot_P60129 [chloroplast] + 0.00139477 prot_P61839 [chloroplast] + 0.00161446 prot_P62095 [chloroplast] + 0.00152104 prot_P62100 [chloroplast] + 0.00138054 prot_P62109 [chloroplast] + 0.00172321 prot_P62113 [chloroplast] -> O2, oxygen [chloroplast] + 4 H+, proton [thylakoidLumen] + 2 Plastoquinol-9 [chloroplast]
   Genes: ATSah_0_CG10340 and ATSah_0_CG10660 and ATSah_0_CG10880 and ATSah_0_CG11100 and ATSah_0_1G15510 and ATSah_0_1G42560 and ATSah_0_1G60130 and ATSah_0_1G70900 and ATSah_0_2G15380 and ATSah_0_2G30860 and ATSah_0_3G30240 and ATSah_0_4G29200 and ATSah_0_5G64760 and AtCg00070 and AtCg00080 and AtCg00220 and AtCg00270 and AtCg00300 and AtCg00550 and AtCg00560 and AtCg00570 and AtCg00580 and AtCg00690 and AtCg00700
   KEGG R09503; MetaNetX MNXR112923

326. photosystem II (PSII_h_EXP_101), EC 1.10.3.9
   2 H2O, water [chloroplast] + 4 H+, proton [chloroplast] + 4 Photon [chloroplast] + 2 Plastoquinone-9 [chloroplast] + 0.0101535 prot_G00236 [chloroplast] + 0.00851752 prot_G00247 [chloroplast] + 0.0043989 prot_G00294 [chloroplast] + 0.00585607 prot_G00357 [chloroplast] + 0.00411388 prot_G00602 [chloroplast] + 0.00354605 prot_G00645 [chloroplast] + 0.00334461 prot_G00899 [chloroplast] + 0.00721216 prot_G00996 [chloroplast] + 0.0106338 prot_G01424 [chloroplast] + 0.0033811 prot_G01591 [chloroplast] + 0.0170967 prot_G01606 [chloroplast] + 0.0266649 prot_G01623 [chloroplast] + 0.0115563 prot_G01681 [chloroplast] + 0.0144323 prot_P56761 [chloroplast] + 0.00342562 prot_P56779 [chloroplast] + 0.00150243 prot_P56781 [chloroplast] + 0.0025454 prot_P56782 [chloroplast] + 0.00239724 prot_P56790 [chloroplast] + 0.00163125 prot_P60129 [chloroplast] + 0.00139477 prot_P61839 [chloroplast] + 0.00161446 prot_P62095 [chloroplast] + 0.00152104 prot_P62100 [chloroplast] + 0.00138054 prot_P62109 [chloroplast] + 0.00172321 prot_P62113 [chloroplast] -> O2, oxygen [chloroplast] + 4 H+, proton [thylakoidLumen] + 2 Plastoquinol-9 [chloroplast]
   Genes: ATSah_0_CG10340 and ATSah_0_CG10560 and ATSah_0_CG10990 and ATSah_0_CG11090 and ATSah_0_1G15510 and ATSah_0_1G42560 and ATSah_0_1G60130 and ATSah_0_1G70900 and ATSah_0_2G15380 and ATSah_0_2G30860 and ATSah_0_3G30240 and ATSah_0_4G29200 and ATSah_0_5G64760 and AtCg00070 and AtCg00080 and AtCg00220 and AtCg00270 and AtCg00300 and AtCg00550 and AtCg00560 and AtCg00570 and AtCg00580 and AtCg00690 and AtCg00700
   KEGG R09503; MetaNetX MNXR112923

327. photosystem II (PSII_h_EXP_102), EC 1.10.3.9
   2 H2O, water [chloroplast] + 4 H+, proton [chloroplast] + 4 Photon [chloroplast] + 2 Plastoquinone-9 [chloroplast] + 0.0101535 prot_G00236 [chloroplast] + 0.00851752 prot_G00247 [chloroplast] + 0.0043989 prot_G00294 [chloroplast] + 0.00585607 prot_G00357 [chloroplast] + 0.00411388 prot_G00602 [chloroplast] + 0.00354605 prot_G00645 [chloroplast] + 0.00334461 prot_G00899 [chloroplast] + 0.00721216 prot_G00996 [chloroplast] + 0.0106338 prot_G01424 [chloroplast] + 0.0266649 prot_G01623 [chloroplast] + 0.0170967 prot_G01637 [chloroplast] + 0.0033811 prot_G01673 [chloroplast] + 0.0115563 prot_G01681 [chloroplast] + 0.0144323 prot_P56761 [chloroplast] + 0.00342562 prot_P56779 [chloroplast] + 0.00150243 prot_P56781 [chloroplast] + 0.0025454 prot_P56782 [chloroplast] + 0.00239724 prot_P56790 [chloroplast] + 0.00163125 prot_P60129 [chloroplast] + 0.00139477 prot_P61839 [chloroplast] + 0.00161446 prot_P62095 [chloroplast] + 0.00152104 prot_P62100 [chloroplast] + 0.00138054 prot_P62109 [chloroplast] + 0.00172321 prot_P62113 [chloroplast] -> O2, oxygen [chloroplast] + 4 H+, proton [thylakoidLumen] + 2 Plastoquinol-9 [chloroplast]
   Genes: ATSah_0_CG10340 and ATSah_0_CG10560 and ATSah_0_CG10980 and ATSah_0_CG11100 and ATSah_0_1G15510 and ATSah_0_1G42560 and ATSah_0_1G60130 and ATSah_0_1G70900 and ATSah_0_2G15380 and ATSah_0_2G30860 and ATSah_0_3G30240 and ATSah_0_4G29200 and ATSah_0_5G64760 and AtCg00070 and AtCg00080 and AtCg00220 and AtCg00270 and AtCg00300 and AtCg00550 and AtCg00560 and AtCg00570 and AtCg00580 and AtCg00690 and AtCg00700
   KEGG R09503; MetaNetX MNXR112923

328. photosystem II (PSII_h_EXP_103), EC 1.10.3.9
   2 H2O, water [chloroplast] + 4 H+, proton [chloroplast] + 4 Photon [chloroplast] + 2 Plastoquinone-9 [chloroplast] + 0.0101535 prot_G00236 [chloroplast] + 0.00851752 prot_G00247 [chloroplast] + 0.0043989 prot_G00294 [chloroplast] + 0.00585607 prot_G00357 [chloroplast] + 0.00411388 prot_G00602 [chloroplast] + 0.00354605 prot_G00645 [chloroplast] + 0.00334461 prot_G00899 [chloroplast] + 0.00721216 prot_G00996 [chloroplast] + 0.0106338 prot_G01424 [chloroplast] + 0.0033811 prot_G01591 [chloroplast] + 0.0170967 prot_G01637 [chloroplast] + 0.0115563 prot_G01681 [chloroplast] + 0.0266649 prot_G01737 [chloroplast] + 0.0144323 prot_P56761 [chloroplast] + 0.00342562 prot_P56779 [chloroplast] + 0.00150243 prot_P56781 [chloroplast] + 0.0025454 prot_P56782 [chloroplast] + 0.00239724 prot_P56790 [chloroplast] + 0.00163125 prot_P60129 [chloroplast] + 0.00139477 prot_P61839 [chloroplast] + 0.00161446 prot_P62095 [chloroplast] + 0.00152104 prot_P62100 [chloroplast] + 0.00138054 prot_P62109 [chloroplast] + 0.00172321 prot_P62113 [chloroplast] -> O2, oxygen [chloroplast] + 4 H+, proton [thylakoidLumen] + 2 Plastoquinol-9 [chloroplast]
   Genes: ATSah_0_CG10340 and ATSah_0_CG10660 and ATSah_0_CG10980 and ATSah_0_CG10990 and ATSah_0_1G15510 and ATSah_0_1G42560 and ATSah_0_1G60130 and ATSah_0_1G70900 and ATSah_0_2G15380 and ATSah_0_2G30860 and ATSah_0_3G30240 and ATSah_0_4G29200 and ATSah_0_5G64760 and AtCg00070 and AtCg00080 and AtCg00220 and AtCg00270 and AtCg00300 and AtCg00550 and AtCg00560 and AtCg00570 and AtCg00580 and AtCg00690 and AtCg00700
   KEGG R09503; MetaNetX MNXR112923

329. photosystem II (PSII_h_EXP_104), EC 1.10.3.9
   2 H2O, water [chloroplast] + 4 H+, proton [chloroplast] + 4 Photon [chloroplast] + 2 Plastoquinone-9 [chloroplast] + 0.0101535 prot_G00236 [chloroplast] + 0.00851752 prot_G00247 [chloroplast] + 0.0043989 prot_G00294 [chloroplast] + 0.00585607 prot_G00357 [chloroplast] + 0.00411388 prot_G00602 [chloroplast] + 0.00354605 prot_G00645 [chloroplast] + 0.00334461 prot_G00899 [chloroplast] + 0.00721216 prot_G00996 [chloroplast] + 0.0106338 prot_G01424 [chloroplast] + 0.0170967 prot_G01606 [chloroplast] + 0.0118793 prot_G01662 [chloroplast] + 0.0033811 prot_G01673 [chloroplast] + 0.0266649 prot_G01722 [chloroplast] + 0.0144323 prot_P56761 [chloroplast] + 0.00342562 prot_P56779 [chloroplast] + 0.00150243 prot_P56781 [chloroplast] + 0.0025454 prot_P56782 [chloroplast] + 0.00239724 prot_P56790 [chloroplast] + 0.00163125 prot_P60129 [chloroplast] + 0.00139477 prot_P61839 [chloroplast] + 0.00161446 prot_P62095 [chloroplast] + 0.00152104 prot_P62100 [chloroplast] + 0.00138054 prot_P62109 [chloroplast] + 0.00172321 prot_P62113 [chloroplast] -> O2, oxygen [chloroplast] + 4 H+, proton [thylakoidLumen] + 2 Plastoquinol-9 [chloroplast]
   Genes: ATSah_0_CG10150 and ATSah_0_CG10620 and ATSah_0_CG11090 and ATSah_0_CG11100 and ATSah_0_1G15510 and ATSah_0_1G42560 and ATSah_0_1G60130 and ATSah_0_1G70900 and ATSah_0_2G15380 and ATSah_0_2G30860 and ATSah_0_3G30240 and ATSah_0_4G29200 and ATSah_0_5G64760 and AtCg00070 and AtCg00080 and AtCg00220 and AtCg00270 and AtCg00300 and AtCg00550 and AtCg00560 and AtCg00570 and AtCg00580 and AtCg00690 and AtCg00700
   KEGG R09503; MetaNetX MNXR112923

330. photosystem II (PSII_h_EXP_105), EC 1.10.3.9
   2 H2O, water [chloroplast] + 4 H+, proton [chloroplast] + 4 Photon [chloroplast] + 2 Plastoquinone-9 [chloroplast] + 0.0101535 prot_G00236 [chloroplast] + 0.00851752 prot_G00247 [chloroplast] + 0.0043989 prot_G00294 [chloroplast] + 0.00585607 prot_G00357 [chloroplast] + 0.00411388 prot_G00602 [chloroplast] + 0.00354605 prot_G00645 [chloroplast] + 0.00334461 prot_G00899 [chloroplast] + 0.00721216 prot_G00996 [chloroplast] + 0.0106338 prot_G01424 [chloroplast] + 0.0170967 prot_G01606 [chloroplast] + 0.0115563 prot_G01681 [chloroplast] + 0.0033811 prot_G01701 [chloroplast] + 0.0266649 prot_G01722 [chloroplast] + 0.0144323 prot_P56761 [chloroplast] + 0.00342562 prot_P56779 [chloroplast] + 0.00150243 prot_P56781 [chloroplast] + 0.0025454 prot_P56782 [chloroplast] + 0.00239724 prot_P56790 [chloroplast] + 0.00163125 prot_P60129 [chloroplast] + 0.00139477 prot_P61839 [chloroplast] + 0.00161446 prot_P62095 [chloroplast] + 0.00152104 prot_P62100 [chloroplast] + 0.00138054 prot_P62109 [chloroplast] + 0.00172321 prot_P62113 [chloroplast] -> O2, oxygen [chloroplast] + 4 H+, proton [thylakoidLumen] + 2 Plastoquinol-9 [chloroplast]
   Genes: ATSah_0_CG10340 and ATSah_0_CG10620 and ATSah_0_CG10890 and ATSah_0_CG11090 and ATSah_0_1G15510 and ATSah_0_1G42560 and ATSah_0_1G60130 and ATSah_0_1G70900 and ATSah_0_2G15380 and ATSah_0_2G30860 and ATSah_0_3G30240 and ATSah_0_4G29200 and ATSah_0_5G64760 and AtCg00070 and AtCg00080 and AtCg00220 and AtCg00270 and AtCg00300 and AtCg00550 and AtCg00560 and AtCg00570 and AtCg00580 and AtCg00690 and AtCg00700
   KEGG R09503; MetaNetX MNXR112923

331. photosystem II (PSII_h_EXP_106), EC 1.10.3.9
   2 H2O, water [chloroplast] + 4 H+, proton [chloroplast] + 4 Photon [chloroplast] + 2 Plastoquinone-9 [chloroplast] + 0.0101535 prot_G00236 [chloroplast] + 0.00851752 prot_G00247 [chloroplast] + 0.0043989 prot_G00294 [chloroplast] + 0.00585607 prot_G00357 [chloroplast] + 0.00411388 prot_G00602 [chloroplast] + 0.00354605 prot_G00645 [chloroplast] + 0.00334461 prot_G00899 [chloroplast] + 0.00721216 prot_G00996 [chloroplast] + 0.0106338 prot_G01424 [chloroplast] + 0.0033811 prot_G01673 [chloroplast] + 0.0115563 prot_G01681 [chloroplast] + 0.0170967 prot_G01712 [chloroplast] + 0.0266649 prot_G01722 [chloroplast] + 0.0144323 prot_P56761 [chloroplast] + 0.00342562 prot_P56779 [chloroplast] + 0.00150243 prot_P56781 [chloroplast] + 0.0025454 prot_P56782 [chloroplast] + 0.00239724 prot_P56790 [chloroplast] + 0.00163125 prot_P60129 [chloroplast] + 0.00139477 prot_P61839 [chloroplast] + 0.00161446 prot_P62095 [chloroplast] + 0.00152104 prot_P62100 [chloroplast] + 0.00138054 prot_P62109 [chloroplast] + 0.00172321 prot_P62113 [chloroplast] -> O2, oxygen [chloroplast] + 4 H+, proton [thylakoidLumen] + 2 Plastoquinol-9 [chloroplast]
   Genes: ATSah_0_CG10340 and ATSah_0_CG10620 and ATSah_0_CG10880 and ATSah_0_CG11100 and ATSah_0_1G15510 and ATSah_0_1G42560 and ATSah_0_1G60130 and ATSah_0_1G70900 and ATSah_0_2G15380 and ATSah_0_2G30860 and ATSah_0_3G30240 and ATSah_0_4G29200 and ATSah_0_5G64760 and AtCg00070 and AtCg00080 and AtCg00220 and AtCg00270 and AtCg00300 and AtCg00550 and AtCg00560 and AtCg00570 and AtCg00580 and AtCg00690 and AtCg00700
   KEGG R09503; MetaNetX MNXR112923

332. photosystem II (PSII_h_EXP_107), EC 1.10.3.9
   2 H2O, water [chloroplast] + 4 H+, proton [chloroplast] + 4 Photon [chloroplast] + 2 Plastoquinone-9 [chloroplast] + 0.0101535 prot_G00236 [chloroplast] + 0.00851752 prot_G00247 [chloroplast] + 0.0043989 prot_G00294 [chloroplast] + 0.00585607 prot_G00357 [chloroplast] + 0.00411388 prot_G00602 [chloroplast] + 0.00354605 prot_G00645 [chloroplast] + 0.00334461 prot_G00899 [chloroplast] + 0.00721216 prot_G00996 [chloroplast] + 0.0106338 prot_G01424 [chloroplast] + 0.0033811 prot_G01591 [chloroplast] + 0.0170967 prot_G01637 [chloroplast] + 0.0115563 prot_G01681 [chloroplast] + 0.0266649 prot_G01722 [chloroplast] + 0.0144323 prot_P56761 [chloroplast] + 0.00342562 prot_P56779 [chloroplast] + 0.00150243 prot_P56781 [chloroplast] + 0.0025454 prot_P56782 [chloroplast] + 0.00239724 prot_P56790 [chloroplast] + 0.00163125 prot_P60129 [chloroplast] + 0.00139477 prot_P61839 [chloroplast] + 0.00161446 prot_P62095 [chloroplast] + 0.00152104 prot_P62100 [chloroplast] + 0.00138054 prot_P62109 [chloroplast] + 0.00172321 prot_P62113 [chloroplast] -> O2, oxygen [chloroplast] + 4 H+, proton [thylakoidLumen] + 2 Plastoquinol-9 [chloroplast]
   Genes: ATSah_0_CG10340 and ATSah_0_CG10620 and ATSah_0_CG10980 and ATSah_0_CG10990 and ATSah_0_1G15510 and ATSah_0_1G42560 and ATSah_0_1G60130 and ATSah_0_1G70900 and ATSah_0_2G15380 and ATSah_0_2G30860 and ATSah_0_3G30240 and ATSah_0_4G29200 and ATSah_0_5G64760 and AtCg00070 and AtCg00080 and AtCg00220 and AtCg00270 and AtCg00300 and AtCg00550 and AtCg00560 and AtCg00570 and AtCg00580 and AtCg00690 and AtCg00700
   KEGG R09503; MetaNetX MNXR112923

333. photosystem II (PSII_h_EXP_108), EC 1.10.3.9
   2 H2O, water [chloroplast] + 4 H+, proton [chloroplast] + 4 Photon [chloroplast] + 2 Plastoquinone-9 [chloroplast] + 0.0101535 prot_G00236 [chloroplast] + 0.00851752 prot_G00247 [chloroplast] + 0.0043989 prot_G00294 [chloroplast] + 0.00585607 prot_G00357 [chloroplast] + 0.00411388 prot_G00602 [chloroplast] + 0.00354605 prot_G00645 [chloroplast] + 0.00334461 prot_G00899 [chloroplast] + 0.00721216 prot_G00996 [chloroplast] + 0.0106338 prot_G01424 [chloroplast] + 0.0266649 prot_G01579 [chloroplast] + 0.0033811 prot_G01591 [chloroplast] + 0.0170967 prot_G01606 [chloroplast] + 0.0115563 prot_G01681 [chloroplast] + 0.0144323 prot_P56761 [chloroplast] + 0.00342562 prot_P56779 [chloroplast] + 0.00150243 prot_P56781 [chloroplast] + 0.0025454 prot_P56782 [chloroplast] + 0.00239724 prot_P56790 [chloroplast] + 0.00163125 prot_P60129 [chloroplast] + 0.00139477 prot_P61839 [chloroplast] + 0.00161446 prot_P62095 [chloroplast] + 0.00152104 prot_P62100 [chloroplast] + 0.00138054 prot_P62109 [chloroplast] + 0.00172321 prot_P62113 [chloroplast] -> O2, oxygen [chloroplast] + 4 H+, proton [thylakoidLumen] + 2 Plastoquinol-9 [chloroplast]
   Genes: ATSah_0_CG10340 and ATSah_0_CG10480 and ATSah_0_CG10990 and ATSah_0_CG11090 and ATSah_0_1G15510 and ATSah_0_1G42560 and ATSah_0_1G60130 and ATSah_0_1G70900 and ATSah_0_2G15380 and ATSah_0_2G30860 and ATSah_0_3G30240 and ATSah_0_4G29200 and ATSah_0_5G64760 and AtCg00070 and AtCg00080 and AtCg00220 and AtCg00270 and AtCg00300 and AtCg00550 and AtCg00560 and AtCg00570 and AtCg00580 and AtCg00690 and AtCg00700
   KEGG R09503; MetaNetX MNXR112923

334. photosystem II (PSII_h_EXP_109), EC 1.10.3.9
   2 H2O, water [chloroplast] + 4 H+, proton [chloroplast] + 4 Photon [chloroplast] + 2 Plastoquinone-9 [chloroplast] + 0.0101535 prot_G00236 [chloroplast] + 0.00851752 prot_G00247 [chloroplast] + 0.0043989 prot_G00294 [chloroplast] + 0.00585607 prot_G00357 [chloroplast] + 0.00411388 prot_G00602 [chloroplast] + 0.00354605 prot_G00645 [chloroplast] + 0.00334461 prot_G00899 [chloroplast] + 0.00721216 prot_G00996 [chloroplast] + 0.0106338 prot_G01424 [chloroplast] + 0.0266649 prot_G01579 [chloroplast] + 0.0170967 prot_G01637 [chloroplast] + 0.0033811 prot_G01673 [chloroplast] + 0.0115563 prot_G01681 [chloroplast] + 0.0144323 prot_P56761 [chloroplast] + 0.00342562 prot_P56779 [chloroplast] + 0.00150243 prot_P56781 [chloroplast] + 0.0025454 prot_P56782 [chloroplast] + 0.00239724 prot_P56790 [chloroplast] + 0.00163125 prot_P60129 [chloroplast] + 0.00139477 prot_P61839 [chloroplast] + 0.00161446 prot_P62095 [chloroplast] + 0.00152104 prot_P62100 [chloroplast] + 0.00138054 prot_P62109 [chloroplast] + 0.00172321 prot_P62113 [chloroplast] -> O2, oxygen [chloroplast] + 4 H+, proton [thylakoidLumen] + 2 Plastoquinol-9 [chloroplast]
   Genes: ATSah_0_CG10340 and ATSah_0_CG10480 and ATSah_0_CG10980 and ATSah_0_CG11100 and ATSah_0_1G15510 and ATSah_0_1G42560 and ATSah_0_1G60130 and ATSah_0_1G70900 and ATSah_0_2G15380 and ATSah_0_2G30860 and ATSah_0_3G30240 and ATSah_0_4G29200 and ATSah_0_5G64760 and AtCg00070 and AtCg00080 and AtCg00220 and AtCg00270 and AtCg00300 and AtCg00550 and AtCg00560 and AtCg00570 and AtCg00580 and AtCg00690 and AtCg00700
   KEGG R09503; MetaNetX MNXR112923

335. photosystem II (PSII_h_EXP_11), EC 1.10.3.9
   2 H2O, water [chloroplast] + 4 H+, proton [chloroplast] + 4 Photon [chloroplast] + 2 Plastoquinone-9 [chloroplast] + 0.0101535 prot_G00236 [chloroplast] + 0.00851752 prot_G00247 [chloroplast] + 0.0043989 prot_G00294 [chloroplast] + 0.00585607 prot_G00357 [chloroplast] + 0.00411388 prot_G00602 [chloroplast] + 0.00354605 prot_G00645 [chloroplast] + 0.00334461 prot_G00899 [chloroplast] + 0.00721216 prot_G00996 [chloroplast] + 0.0106338 prot_G01424 [chloroplast] + 0.0033811 prot_G01591 [chloroplast] + 0.0170967 prot_G01606 [chloroplast] + 0.0266649 prot_G01623 [chloroplast] + 0.0118793 prot_G01719 [chloroplast] + 0.0144323 prot_P56761 [chloroplast] + 0.00342562 prot_P56779 [chloroplast] + 0.00150243 prot_P56781 [chloroplast] + 0.0025454 prot_P56782 [chloroplast] + 0.00239724 prot_P56790 [chloroplast] + 0.00163125 prot_P60129 [chloroplast] + 0.00139477 prot_P61839 [chloroplast] + 0.00161446 prot_P62095 [chloroplast] + 0.00152104 prot_P62100 [chloroplast] + 0.00138054 prot_P62109 [chloroplast] + 0.00172321 prot_P62113 [chloroplast] -> O2, oxygen [chloroplast] + 4 H+, proton [thylakoidLumen] + 2 Plastoquinol-9 [chloroplast]
   Genes: ATSah_0_CG10560 and ATSah_0_CG10990 and ATSah_0_CG11090 and ATSah_0_CG11620 and ATSah_0_1G15510 and ATSah_0_1G42560 and ATSah_0_1G60130 and ATSah_0_1G70900 and ATSah_0_2G15380 and ATSah_0_2G30860 and ATSah_0_3G30240 and ATSah_0_4G29200 and ATSah_0_5G64760 and AtCg00070 and AtCg00080 and AtCg00220 and AtCg00270 and AtCg00300 and AtCg00550 and AtCg00560 and AtCg00570 and AtCg00580 and AtCg00690 and AtCg00700
   KEGG R09503; MetaNetX MNXR112923

336. photosystem II (PSII_h_EXP_110), EC 1.10.3.9
   2 H2O, water [chloroplast] + 4 H+, proton [chloroplast] + 4 Photon [chloroplast] + 2 Plastoquinone-9 [chloroplast] + 0.0101535 prot_G00236 [chloroplast] + 0.00851752 prot_G00247 [chloroplast] + 0.0043989 prot_G00294 [chloroplast] + 0.00585607 prot_G00357 [chloroplast] + 0.00411388 prot_G00602 [chloroplast] + 0.00354605 prot_G00645 [chloroplast] + 0.00334461 prot_G00899 [chloroplast] + 0.00721216 prot_G00996 [chloroplast] + 0.0106338 prot_G01424 [chloroplast] + 0.0170967 prot_G01606 [chloroplast] + 0.0266649 prot_G01623 [chloroplast] + 0.0118793 prot_G01662 [chloroplast] + 0.0033811 prot_G01673 [chloroplast] + 0.0144323 prot_P56761 [chloroplast] + 0.00342562 prot_P56779 [chloroplast] + 0.00150243 prot_P56781 [chloroplast] + 0.0025454 prot_P56782 [chloroplast] + 0.00239724 prot_P56790 [chloroplast] + 0.00163125 prot_P60129 [chloroplast] + 0.00139477 prot_P61839 [chloroplast] + 0.00161446 prot_P62095 [chloroplast] + 0.00152104 prot_P62100 [chloroplast] + 0.00138054 prot_P62109 [chloroplast] + 0.00172321 prot_P62113 [chloroplast] -> O2, oxygen [chloroplast] + 4 H+, proton [thylakoidLumen] + 2 Plastoquinol-9 [chloroplast]
   Genes: ATSah_0_CG10150 and ATSah_0_CG10560 and ATSah_0_CG11090 and ATSah_0_CG11100 and ATSah_0_1G15510 and ATSah_0_1G42560 and ATSah_0_1G60130 and ATSah_0_1G70900 and ATSah_0_2G15380 and ATSah_0_2G30860 and ATSah_0_3G30240 and ATSah_0_4G29200 and ATSah_0_5G64760 and AtCg00070 and AtCg00080 and AtCg00220 and AtCg00270 and AtCg00300 and AtCg00550 and AtCg00560 and AtCg00570 and AtCg00580 and AtCg00690 and AtCg00700
   KEGG R09503; MetaNetX MNXR112923

337. photosystem II (PSII_h_EXP_111), EC 1.10.3.9
   2 H2O, water [chloroplast] + 4 H+, proton [chloroplast] + 4 Photon [chloroplast] + 2 Plastoquinone-9 [chloroplast] + 0.0101535 prot_G00236 [chloroplast] + 0.00851752 prot_G00247 [chloroplast] + 0.0043989 prot_G00294 [chloroplast] + 0.00585607 prot_G00357 [chloroplast] + 0.00411388 prot_G00602 [chloroplast] + 0.00354605 prot_G00645 [chloroplast] + 0.00334461 prot_G00899 [chloroplast] + 0.00721216 prot_G00996 [chloroplast] + 0.0106338 prot_G01424 [chloroplast] + 0.0033811 prot_G01591 [chloroplast] + 0.0170967 prot_G01606 [chloroplast] + 0.0118793 prot_G01662 [chloroplast] + 0.0266649 prot_G01737 [chloroplast] + 0.0144323 prot_P56761 [chloroplast] + 0.00342562 prot_P56779 [chloroplast] + 0.00150243 prot_P56781 [chloroplast] + 0.0025454 prot_P56782 [chloroplast] + 0.00239724 prot_P56790 [chloroplast] + 0.00163125 prot_P60129 [chloroplast] + 0.00139477 prot_P61839 [chloroplast] + 0.00161446 prot_P62095 [chloroplast] + 0.00152104 prot_P62100 [chloroplast] + 0.00138054 prot_P62109 [chloroplast] + 0.00172321 prot_P62113 [chloroplast] -> O2, oxygen [chloroplast] + 4 H+, proton [thylakoidLumen] + 2 Plastoquinol-9 [chloroplast]
   Genes: ATSah_0_CG10150 and ATSah_0_CG10660 and ATSah_0_CG10990 and ATSah_0_CG11090 and ATSah_0_1G15510 and ATSah_0_1G42560 and ATSah_0_1G60130 and ATSah_0_1G70900 and ATSah_0_2G15380 and ATSah_0_2G30860 and ATSah_0_3G30240 and ATSah_0_4G29200 and ATSah_0_5G64760 and AtCg00070 and AtCg00080 and AtCg00220 and AtCg00270 and AtCg00300 and AtCg00550 and AtCg00560 and AtCg00570 and AtCg00580 and AtCg00690 and AtCg00700
   KEGG R09503; MetaNetX MNXR112923

338. photosystem II (PSII_h_EXP_112), EC 1.10.3.9
   2 H2O, water [chloroplast] + 4 H+, proton [chloroplast] + 4 Photon [chloroplast] + 2 Plastoquinone-9 [chloroplast] + 0.0101535 prot_G00236 [chloroplast] + 0.00851752 prot_G00247 [chloroplast] + 0.0043989 prot_G00294 [chloroplast] + 0.00585607 prot_G00357 [chloroplast] + 0.00411388 prot_G00602 [chloroplast] + 0.00354605 prot_G00645 [chloroplast] + 0.00334461 prot_G00899 [chloroplast] + 0.00721216 prot_G00996 [chloroplast] + 0.0106338 prot_G01424 [chloroplast] + 0.0170967 prot_G01637 [chloroplast] + 0.0118793 prot_G01662 [chloroplast] + 0.0033811 prot_G01673 [chloroplast] + 0.0266649 prot_G01737 [chloroplast] + 0.0144323 prot_P56761 [chloroplast] + 0.00342562 prot_P56779 [chloroplast] + 0.00150243 prot_P56781 [chloroplast] + 0.0025454 prot_P56782 [chloroplast] + 0.00239724 prot_P56790 [chloroplast] + 0.00163125 prot_P60129 [chloroplast] + 0.00139477 prot_P61839 [chloroplast] + 0.00161446 prot_P62095 [chloroplast] + 0.00152104 prot_P62100 [chloroplast] + 0.00138054 prot_P62109 [chloroplast] + 0.00172321 prot_P62113 [chloroplast] -> O2, oxygen [chloroplast] + 4 H+, proton [thylakoidLumen] + 2 Plastoquinol-9 [chloroplast]
   Genes: ATSah_0_CG10150 and ATSah_0_CG10660 and ATSah_0_CG10980 and ATSah_0_CG11100 and ATSah_0_1G15510 and ATSah_0_1G42560 and ATSah_0_1G60130 and ATSah_0_1G70900 and ATSah_0_2G15380 and ATSah_0_2G30860 and ATSah_0_3G30240 and ATSah_0_4G29200 and ATSah_0_5G64760 and AtCg00070 and AtCg00080 and AtCg00220 and AtCg00270 and AtCg00300 and AtCg00550 and AtCg00560 and AtCg00570 and AtCg00580 and AtCg00690 and AtCg00700
   KEGG R09503; MetaNetX MNXR112923

339. photosystem II (PSII_h_EXP_113), EC 1.10.3.9
   2 H2O, water [chloroplast] + 4 H+, proton [chloroplast] + 4 Photon [chloroplast] + 2 Plastoquinone-9 [chloroplast] + 0.0101535 prot_G00236 [chloroplast] + 0.00851752 prot_G00247 [chloroplast] + 0.0043989 prot_G00294 [chloroplast] + 0.00585607 prot_G00357 [chloroplast] + 0.00411388 prot_G00602 [chloroplast] + 0.00354605 prot_G00645 [chloroplast] + 0.00334461 prot_G00899 [chloroplast] + 0.00721216 prot_G00996 [chloroplast] + 0.0106338 prot_G01424 [chloroplast] + 0.0170967 prot_G01606 [chloroplast] + 0.0033811 prot_G01673 [chloroplast] + 0.0118793 prot_G01704 [chloroplast] + 0.0266649 prot_G01737 [chloroplast] + 0.0144323 prot_P56761 [chloroplast] + 0.00342562 prot_P56779 [chloroplast] + 0.00150243 prot_P56781 [chloroplast] + 0.0025454 prot_P56782 [chloroplast] + 0.00239724 prot_P56790 [chloroplast] + 0.00163125 prot_P60129 [chloroplast] + 0.00139477 prot_P61839 [chloroplast] + 0.00161446 prot_P62095 [chloroplast] + 0.00152104 prot_P62100 [chloroplast] + 0.00138054 prot_P62109 [chloroplast] + 0.00172321 prot_P62113 [chloroplast] -> O2, oxygen [chloroplast] + 4 H+, proton [thylakoidLumen] + 2 Plastoquinol-9 [chloroplast]
   Genes: ATSah_0_CG10040 and ATSah_0_CG10660 and ATSah_0_CG11090 and ATSah_0_CG11100 and ATSah_0_1G15510 and ATSah_0_1G42560 and ATSah_0_1G60130 and ATSah_0_1G70900 and ATSah_0_2G15380 and ATSah_0_2G30860 and ATSah_0_3G30240 and ATSah_0_4G29200 and ATSah_0_5G64760 and AtCg00070 and AtCg00080 and AtCg00220 and AtCg00270 and AtCg00300 and AtCg00550 and AtCg00560 and AtCg00570 and AtCg00580 and AtCg00690 and AtCg00700
   KEGG R09503; MetaNetX MNXR112923

340. photosystem II (PSII_h_EXP_114), EC 1.10.3.9
   2 H2O, water [chloroplast] + 4 H+, proton [chloroplast] + 4 Photon [chloroplast] + 2 Plastoquinone-9 [chloroplast] + 0.0101535 prot_G00236 [chloroplast] + 0.00851752 prot_G00247 [chloroplast] + 0.0043989 prot_G00294 [chloroplast] + 0.00585607 prot_G00357 [chloroplast] + 0.00411388 prot_G00602 [chloroplast] + 0.00354605 prot_G00645 [chloroplast] + 0.00334461 prot_G00899 [chloroplast] + 0.00721216 prot_G00996 [chloroplast] + 0.0106338 prot_G01424 [chloroplast] + 0.0170967 prot_G01606 [chloroplast] + 0.0266649 prot_G01623 [chloroplast] + 0.0115563 prot_G01681 [chloroplast] + 0.0033811 prot_G01701 [chloroplast] + 0.0144323 prot_P56761 [chloroplast] + 0.00342562 prot_P56779 [chloroplast] + 0.00150243 prot_P56781 [chloroplast] + 0.0025454 prot_P56782 [chloroplast] + 0.00239724 prot_P56790 [chloroplast] + 0.00163125 prot_P60129 [chloroplast] + 0.00139477 prot_P61839 [chloroplast] + 0.00161446 prot_P62095 [chloroplast] + 0.00152104 prot_P62100 [chloroplast] + 0.00138054 prot_P62109 [chloroplast] + 0.00172321 prot_P62113 [chloroplast] -> O2, oxygen [chloroplast] + 4 H+, proton [thylakoidLumen] + 2 Plastoquinol-9 [chloroplast]
   Genes: ATSah_0_CG10340 and ATSah_0_CG10560 and ATSah_0_CG10890 and ATSah_0_CG11090 and ATSah_0_1G15510 and ATSah_0_1G42560 and ATSah_0_1G60130 and ATSah_0_1G70900 and ATSah_0_2G15380 and ATSah_0_2G30860 and ATSah_0_3G30240 and ATSah_0_4G29200 and ATSah_0_5G64760 and AtCg00070 and AtCg00080 and AtCg00220 and AtCg00270 and AtCg00300 and AtCg00550 and AtCg00560 and AtCg00570 and AtCg00580 and AtCg00690 and AtCg00700
   KEGG R09503; MetaNetX MNXR112923

341. photosystem II (PSII_h_EXP_115), EC 1.10.3.9
   2 H2O, water [chloroplast] + 4 H+, proton [chloroplast] + 4 Photon [chloroplast] + 2 Plastoquinone-9 [chloroplast] + 0.0101535 prot_G00236 [chloroplast] + 0.00851752 prot_G00247 [chloroplast] + 0.0043989 prot_G00294 [chloroplast] + 0.00585607 prot_G00357 [chloroplast] + 0.00411388 prot_G00602 [chloroplast] + 0.00354605 prot_G00645 [chloroplast] + 0.00334461 prot_G00899 [chloroplast] + 0.00721216 prot_G00996 [chloroplast] + 0.0106338 prot_G01424 [chloroplast] + 0.0266649 prot_G01623 [chloroplast] + 0.0033811 prot_G01673 [chloroplast] + 0.0115563 prot_G01681 [chloroplast] + 0.0170967 prot_G01712 [chloroplast] + 0.0144323 prot_P56761 [chloroplast] + 0.00342562 prot_P56779 [chloroplast] + 0.00150243 prot_P56781 [chloroplast] + 0.0025454 prot_P56782 [chloroplast] + 0.00239724 prot_P56790 [chloroplast] + 0.00163125 prot_P60129 [chloroplast] + 0.00139477 prot_P61839 [chloroplast] + 0.00161446 prot_P62095 [chloroplast] + 0.00152104 prot_P62100 [chloroplast] + 0.00138054 prot_P62109 [chloroplast] + 0.00172321 prot_P62113 [chloroplast] -> O2, oxygen [chloroplast] + 4 H+, proton [thylakoidLumen] + 2 Plastoquinol-9 [chloroplast]
   Genes: ATSah_0_CG10340 and ATSah_0_CG10560 and ATSah_0_CG10880 and ATSah_0_CG11100 and ATSah_0_1G15510 and ATSah_0_1G42560 and ATSah_0_1G60130 and ATSah_0_1G70900 and ATSah_0_2G15380 and ATSah_0_2G30860 and ATSah_0_3G30240 and ATSah_0_4G29200 and ATSah_0_5G64760 and AtCg00070 and AtCg00080 and AtCg00220 and AtCg00270 and AtCg00300 and AtCg00550 and AtCg00560 and AtCg00570 and AtCg00580 and AtCg00690 and AtCg00700
   KEGG R09503; MetaNetX MNXR112923

342. photosystem II (PSII_h_EXP_116), EC 1.10.3.9
   2 H2O, water [chloroplast] + 4 H+, proton [chloroplast] + 4 Photon [chloroplast] + 2 Plastoquinone-9 [chloroplast] + 0.0101535 prot_G00236 [chloroplast] + 0.00851752 prot_G00247 [chloroplast] + 0.0043989 prot_G00294 [chloroplast] + 0.00585607 prot_G00357 [chloroplast] + 0.00411388 prot_G00602 [chloroplast] + 0.00354605 prot_G00645 [chloroplast] + 0.00334461 prot_G00899 [chloroplast] + 0.00721216 prot_G00996 [chloroplast] + 0.0106338 prot_G01424 [chloroplast] + 0.0170967 prot_G01637 [chloroplast] + 0.0115563 prot_G01681 [chloroplast] + 0.0033811 prot_G01701 [chloroplast] + 0.0266649 prot_G01737 [chloroplast] + 0.0144323 prot_P56761 [chloroplast] + 0.00342562 prot_P56779 [chloroplast] + 0.00150243 prot_P56781 [chloroplast] + 0.0025454 prot_P56782 [chloroplast] + 0.00239724 prot_P56790 [chloroplast] + 0.00163125 prot_P60129 [chloroplast] + 0.00139477 prot_P61839 [chloroplast] + 0.00161446 prot_P62095 [chloroplast] + 0.00152104 prot_P62100 [chloroplast] + 0.00138054 prot_P62109 [chloroplast] + 0.00172321 prot_P62113 [chloroplast] -> O2, oxygen [chloroplast] + 4 H+, proton [thylakoidLumen] + 2 Plastoquinol-9 [chloroplast]
   Genes: ATSah_0_CG10340 and ATSah_0_CG10660 and ATSah_0_CG10890 and ATSah_0_CG10980 and ATSah_0_1G15510 and ATSah_0_1G42560 and ATSah_0_1G60130 and ATSah_0_1G70900 and ATSah_0_2G15380 and ATSah_0_2G30860 and ATSah_0_3G30240 and ATSah_0_4G29200 and ATSah_0_5G64760 and AtCg00070 and AtCg00080 and AtCg00220 and AtCg00270 and AtCg00300 and AtCg00550 and AtCg00560 and AtCg00570 and AtCg00580 and AtCg00690 and AtCg00700
   KEGG R09503; MetaNetX MNXR112923